One subsystem of 641147.8 (emmamglass/ProbioticsAndWomensHealth), a genome-scale metabolic model of Simonsiella muelleri ATCC 29453: 7 reactions and 8 genes.
The model file names no subsystems; reactions are grouped by the subsystem or pathway that their identifiers have in BiGG, VMH, KEGG or MetaCyc, so a group may be only a fragment of its pathway.
Gene identifiers with a prefix, such as mhaz:BHR79_08810, appear to be sequence matches in KEGG and can belong to other species.

1. rxn07849, EC 1.2.99.5
   Formylmethanofuran + H2O <-> Methanofuran + Formate  (cytosol)
   Genes: mhaz:BHR79_08810 or has:Halsa_2209

2. Formate dehydrogenase (NADP+), EC 1.17.1.10, 1.2.1.43
   NADP + Formate -> NADPH + CO2  (cytosol)
   Genes: gme:Gmet_3022

3. S-FORMYLGLUTATHIONE-HYDROLASE-RXN, EC 3.1.2.12
   H2O + S-Formylglutathione <-> GSH + Formate + H+  (cytosol)
   Genes: smur:BWP33_09910

4. RXN-2962, EC 1.-.-.-, 1.1.1.284
   S-(Hydroxymethyl)glutathione + NAD <-> S-Formylglutathione + NADH + H+  (cytosol)
   Genes: smur:BWP33_09915

5. 5,10-methylenetetrahydromethanopterin:glycine hydroxymethyltransferase, EC 2.1.2.-, 2.1.2.1
   H4MPT + L-Serine <-> 5,10-Methylenetetrahydromethanopterin + H2O + Glycine  (cytosol)
   Genes: smur:BWP33_02975

6. Fructose-Bisphosphate Aldolase, Putative, EC 4.1.2.13
   Glycerone-phosphate + Glyceraldehyde3-phosphate <-> D-fructose-1,6-bisphosphate  (cytosol)
   Genes: smur:BWP33_04875

7. Fructose-1,6-Bisphosphatase, Putative / D-Fructose-1,6-Bisphosphate 1-Phosphohydrolase, Putative / Fbpase, Putative, EC 3.1.3.11
   H2O + D-fructose-1,6-bisphosphate <-> Phosphate + D-fructose-6-phosphate  (cytosol)
   Genes: smur:BWP33_01830

Genes: mhaz:BHR79_08810, has:Halsa_2209, gme:Gmet_3022, smur:BWP33_09915, smur:BWP33_09910, smur:BWP33_02975, smur:BWP33_04875, smur:BWP33_01830

Subsystem: Methane metabolism